Metabolic pathways - Escherichia coli O111:H- 11128 (EHEC) (part 5 of 10)
KEGG pathway eoi01100
Organism: Escherichia coli O111:H- 11128 (EHEC) (Prokaryotes > Bacteria > Enterobacteria > Escherichia)
Derived from the reference map by orthology, which does not show that the pathway is active here.

## GABA (gamma-Aminobutyrate) shunt (module M00027, complete in this genome)
2. 4-Aminobutanoate <=> Succinate semialdehyde. 4-Aminobutanoate + 2-Oxoglutarate <=> Succinate semialdehyde + L-Glutamate (R01648, EC 2.6.1.19). Catalysed by 4-aminobutyrate aminotransferase: puuE (ECO111_1685); 4-aminobutyrate aminotransferase / (S)-3-amino-2-methylpropionate transaminase / 5-aminovalerate transaminase: gabT.
3. Succinate semialdehyde <=> Succinate. Succinate semialdehyde + NAD+ + H2O <=> Succinate + NADH + H+ (R00713, EC 1.2.1.16, 1.2.1.24). Catalysed by succinate-semialdehyde dehydrogenase / glutarate-semialdehyde dehydrogenase: gabD; succinate-semialdehyde dehydrogenase: yneI (ECO111_1921). Alternatively: Succinate semialdehyde + NADP+ + H2O <=> Succinate + NADPH + H+ (R00714, EC 1.2.1.16, 1.2.1.79). Catalysed by succinate-semialdehyde dehydrogenase / glutarate-semialdehyde dehydrogenase: gabD; succinate-semialdehyde dehydrogenase: yneI.

## Adenine ribonucleotide biosynthesis, IMP => ADP,ATP (module M00049, complete in this genome)
1. IMP <=> N6-(1,2-Dicarboxyethyl)-AMP. GTP + IMP + L-Aspartate <=> GDP + Orthophosphate + N6-(1,2-Dicarboxyethyl)-AMP (R01135, EC 6.3.4.4). Catalysed by adenylosuccinate synthase: purA (ECO111_5037).
2. N6-(1,2-Dicarboxyethyl)-AMP <=> AMP. N6-(1,2-Dicarboxyethyl)-AMP <=> Fumarate + AMP (R01083, EC 4.3.2.2). Catalysed by adenylosuccinate lyase: purB.
3. AMP <=> ADP. ATP + AMP <=> 2 ADP (R00127, EC 2.7.4.3). Catalysed by adenylate kinase: adk (ECO111_0509).
4. ADP <=> ATP. ATP + NDP <=> ADP + Nucleoside triphosphate (R00331, EC 2.7.4.6). Catalysed by nucleoside-diphosphate kinase: ndk.

## Polyamine biosynthesis, arginine => agmatine => putrescine => spermidine (module M00133, complete in this genome)
1. L-Arginine <=> Agmatine. L-Arginine <=> Agmatine + CO2 (R00566, EC 4.1.1.19). Catalysed by arginine decarboxylase: adiA (ECO111_4987); arginine decarboxylase: speA (ECO111_3686).
2. Agmatine <=> Putrescine. Agmatine + H2O <=> Putrescine + Urea (R01157, EC 3.5.3.11). Catalysed by agmatinase: speB (ECO111_3684).
3. New starting compound: S-Adenosyl-L-methionine <=> S-Adenosylmethioninamine. S-Adenosyl-L-methionine + H+ <=> S-Adenosylmethioninamine + CO2 (R00178, EC 4.1.1.50). Catalysed by S-adenosylmethionine decarboxylase: speD (ECO111_0121).
4. S-Adenosylmethioninamine + Putrescine <=> Spermidine. S-Adenosylmethioninamine + Putrescine <=> 5'-Methylthioadenosine + Spermidine (R01920, EC 2.5.1.16). Catalysed by spermidine synthase: speE (ECO111_0122).

## CMP-KDO biosynthesis, ribulose-5P => CMP-KDO (module M00063, complete in this genome)
1. D-Ribulose 5-phosphate <=> D-Arabinose 5-phosphate. D-Arabinose 5-phosphate <=> D-Ribulose 5-phosphate (R01530, EC 5.3.1.13). Catalysed by arabinose-5-phosphate isomerase: ECO111_3540, kdsD (ECO111_4022).
2. D-Arabinose 5-phosphate <=> 3-Deoxy-D-manno-octulosonate 8-phosphate. 3-Deoxy-D-manno-octulosonate 8-phosphate + Orthophosphate <=> Phosphoenolpyruvate + D-Arabinose 5-phosphate + H2O (R03254, EC 2.5.1.55). Catalysed by 2-dehydro-3-deoxyphosphooctonate aldolase (KDO 8-P synthase): kdsA (ECO111_1544).
3. 3-Deoxy-D-manno-octulosonate 8-phosphate <=> 3-Deoxy-D-manno-octulosonate. 3-Deoxy-D-manno-octulosonate 8-phosphate + H2O <=> 3-Deoxy-D-manno-octulosonate + Orthophosphate (R03350, EC 3.1.3.45). Catalysed by 3-deoxy-D-manno-octulosonate 8-phosphate phosphatase (KDO 8-P phosphatase): kdsC (ECO111_4023).
4. 3-Deoxy-D-manno-octulosonate <=> CMP-3-deoxy-D-manno-octulosonate. CTP + 3-Deoxy-D-manno-octulosonate <=> Diphosphate + CMP-3-deoxy-D-manno-octulosonate (R03351, EC 2.7.7.38). Catalysed by 3-deoxy-manno-octulosonate cytidylyltransferase (CMP-KDO synthetase): kdsB (ECO111_0986).

## Assimilatory sulfate reduction, sulfate => H2S (module M00176, complete in this genome)
1. Sulfate <=> Adenylyl sulfate. ATP + Sulfate <=> Diphosphate + Adenylyl sulfate (R00529, EC 2.7.7.4). Catalysed by sulfate adenylyltransferase subunit 1: cysN (ECO111_3475); sulfate adenylyltransferase subunit 2: cysD (ECO111_3476).
2. Adenylyl sulfate <=> 3'-Phosphoadenylyl sulfate. ATP + Adenylyl sulfate <=> ADP + 3'-Phosphoadenylyl sulfate (R00509, EC 2.7.1.25). Catalysed by adenylylsulfate kinase: cysC (ECO111_3474).
3. 3'-Phosphoadenylyl sulfate <=> Sulfite. Thioredoxin + 3'-Phosphoadenylyl sulfate <=> Thioredoxin disulfide + Sulfite + Adenosine 3',5'-bisphosphate (R02021, EC 1.8.4.8). Catalysed by phosphoadenosine phosphosulfate reductase: cysH (ECO111_3487).
4. Sulfite <=> Hydrogen sulfide. Hydrogen sulfide + 3 NADP+ + 3 H2O <=> Sulfite + 3 NADPH + 3 H+ (R00858, EC 1.8.1.2). Catalysed by sulfite reductase (NADPH) flavoprotein alpha-component: cysJ (ECO111_3489); sulfite reductase (NADPH) hemoprotein beta-component: cysI (ECO111_3488).

## Glycine cleavage system (module M00621, complete in this genome)
1. Glycine + Lipoylprotein <=> [Protein]-S8-aminomethyldihydrolipoyllysine + CO2 (R03425, EC 1.4.4.2). Catalysed by glycine cleavage system P protein (glycine dehydrogenase): gcvP (ECO111_3641).
2. [Protein]-S8-aminomethyldihydrolipoyllysine + Tetrahydrofolate <=> Dihydrolipoylprotein + 5,10-Methylenetetrahydrofolate + Ammonia (R04125, EC 2.1.2.10). Catalysed by glycine cleavage system T protein (aminomethyltransferase): gcvT (ECO111_3643).
3. Dihydrolipoylprotein <=> Lipoylprotein. Dihydrolipoylprotein + NAD+ <=> Lipoylprotein + NADH + H+ (R03815, EC 1.8.1.4). Catalysed by dihydrolipoyl dehydrogenase: lpd.
4. From the substrate of step 2: Glycine + Tetrahydrofolate <=> Ammonia + 5,10-Methylenetetrahydrofolate. Glycine + Tetrahydrofolate + NAD+ <=> 5,10-Methylenetetrahydrofolate + Ammonia + CO2 + NADH + H+ (R01221, EC 1.4.1.27). Catalysed by glycine cleavage system P protein (glycine dehydrogenase): gcvP; dihydrolipoyl dehydrogenase: lpd; glycine cleavage system T protein (aminomethyltransferase): gcvT; glycine cleavage system H protein: gcvH (ECO111_3642).

## Galactose degradation, Leloir pathway, galactose => alpha-D-glucose-1P (module M00632, complete in this genome)
1. D-Galactose <=> alpha-D-Galactose (R10619, EC 5.1.3.3). Catalysed by aldose 1-epimerase: galM (ECO111_0766), yihR (ECO111_4699).
2. alpha-D-Galactose <=> alpha-D-Galactose 1-phosphate. ATP + alpha-D-Galactose <=> ADP + alpha-D-Galactose 1-phosphate (R01092, EC 2.7.1.6). Catalysed by galactokinase: galK (ECO111_0767).
3. alpha-D-Galactose 1-phosphate + UDP-glucose <=> UDP-alpha-D-galactose + D-Glucose 1-phosphate. UDP-glucose + alpha-D-Galactose 1-phosphate <=> D-Glucose 1-phosphate + UDP-alpha-D-galactose (R00955, EC 2.7.7.12). Catalysed by UDPglucose--hexose-1-phosphate uridylyltransferase: galT (ECO111_0768).
4. UDP-alpha-D-galactose <=> UDP-glucose. UDP-glucose <=> UDP-alpha-D-galactose (R00291, EC 5.1.3.2). Catalysed by UDP-glucose 4-epimerase: galE (ECO111_0769).

## Leucine biosynthesis, 2-oxoisovalerate => 2-oxoisocaproate (module M00432, complete in this genome)
1. 3-Methyl-2-oxobutanoic acid + Acetyl-CoA <=> alpha-Isopropylmalate. alpha-Isopropylmalate + CoA <=> Acetyl-CoA + 3-Methyl-2-oxobutanoic acid + H2O (R01213, EC 2.3.3.13). Catalysed by 2-isopropylmalate synthase: leuA (ECO111_0077).
2. alpha-Isopropylmalate => (2R,3S)-3-Isopropylmalate. alpha-Isopropylmalate <=> 2-Isopropylmaleate + H2O (R03968, EC 4.2.1.33). Catalysed by 3-isopropylmalate/(R)-2-methylmalate dehydratase large subunit: leuC (ECO111_0075); 3-isopropylmalate/(R)-2-methylmalate dehydratase small subunit: leuD (ECO111_0074). Then: (2R,3S)-3-Isopropylmalate <=> 2-Isopropylmaleate + H2O (R04001, EC 4.2.1.33). Catalysed by 3-isopropylmalate/(R)-2-methylmalate dehydratase large subunit: leuC; 3-isopropylmalate/(R)-2-methylmalate dehydratase small subunit: leuD.
3. (2R,3S)-3-Isopropylmalate <=> 4-Methyl-2-oxopentanoate. (2R,3S)-3-Isopropylmalate + NAD+ <=> (2S)-2-Isopropyl-3-oxosuccinate + NADH + H+ (R04426, EC 1.1.1.85). Catalysed by 3-isopropylmalate dehydrogenase: leuB (ECO111_0076). Then: 4-Methyl-2-oxopentanoate + CO2 <=> (2S)-2-Isopropyl-3-oxosuccinate (R01652). Non-enzymatic.

## Fatty acid biosynthesis, initiation (module M00082, complete in this genome)
1. Acetyl-CoA <=> Malonyl-CoA. ATP + Acetyl-CoA + HCO3- <=> ADP + Orthophosphate + Malonyl-CoA (R00742, EC 6.4.1.2). Catalysed by acetyl-CoA carboxylase, biotin carboxylase subunit: accC (ECO111_4075); acetyl-CoA carboxylase carboxyl transferase subunit alpha: accA (ECO111_0186); acetyl-CoA carboxylase carboxyl transferase subunit beta: accD (ECO111_3064); acetyl-CoA carboxylase biotin carboxyl carrier protein: accB (ECO111_4074).
2. Malonyl-CoA <=> Malonyl-[acyl-carrier protein]. Malonyl-CoA + Acyl-carrier protein <=> CoA + Malonyl-[acyl-carrier protein] (R01626, EC 2.3.1.39). Catalysed by [acyl-carrier-protein] S-malonyltransferase: fabD (ECO111_1369).
3. From the substrate of step 1: Acetyl-CoA <=> Acetyl-[acyl-carrier protein]. Reaction R01624. No gene is listed for this step.
4. Acetyl-[acyl-carrier protein] + Malonyl-[acyl-carrier protein] <=> Acetoacetyl-[acp]. Reaction R04355 (fabB, fabF), as in step 1 of module M00083.
Alternative to steps 3-4: Acetyl-CoA + Malonyl-[acyl-carrier protein] <=> Acetoacetyl-[acp]. Acetyl-CoA + Malonyl-[acyl-carrier protein] <=> Acetoacetyl-[acp] + CoA + CO2 (R10707, EC 2.3.1.180). Catalysed by 3-oxoacyl-[acyl-carrier-protein] synthase III: fabH (ECO111_1368).

## Pyruvate oxidation, pyruvate => acetyl-CoA (module M00307, complete in this genome)
1. Pyruvate + Thiamin diphosphate => 2-(alpha-Hydroxyethyl)thiamine diphosphate. Pyruvate + Thiamin diphosphate <=> 2-(alpha-Hydroxyethyl)thiamine diphosphate + CO2 (R00014, EC 1.2.4.1, 2.2.1.6). Catalysed by pyruvate dehydrogenase E1 component: aceE (ECO111_0115); acetolactate synthase I/II/III large subunit: ilvI, ilvB, ilvG; acetolactate synthase I/III small subunit: ilvH, ilvN; acetolactate synthase II small subunit: ilvM.
2. 2-(alpha-Hydroxyethyl)thiamine diphosphate + Enzyme N6-(lipoyl)lysine <=> [Dihydrolipoyllysine-residue acetyltransferase] S-acetyldihydrolipoyllysine + Thiamin diphosphate (R03270, EC 1.2.4.1). Catalysed by pyruvate dehydrogenase E1 component: aceE.
3. [Dihydrolipoyllysine-residue acetyltransferase] S-acetyldihydrolipoyllysine => Acetyl-CoA + Enzyme N6-(dihydrolipoyl)lysine. Acetyl-CoA + Enzyme N6-(dihydrolipoyl)lysine <=> CoA + [Dihydrolipoyllysine-residue acetyltransferase] S-acetyldihydrolipoyllysine (R02569, EC 2.3.1.12). Catalysed by pyruvate dehydrogenase E2 component (dihydrolipoyllysine-residue acetyltransferase): aceF (ECO111_0116).
Alternative to steps 1-3: Pyruvate <=> Acetyl-CoA. Pyruvate + CoA + NAD+ <=> Acetyl-CoA + CO2 + NADH + H+ (R00209, EC 1.2.1.104). Catalysed by pyruvate dehydrogenase E1 component: aceE; dihydrolipoyl dehydrogenase: lpd; pyruvate dehydrogenase E2 component (dihydrolipoyllysine-residue acetyltransferase): aceF. Alternatively: 2 Reduced ferredoxin + Acetyl-CoA + CO2 + 2 H+ <=> 2 Oxidized ferredoxin + Pyruvate + CoA (R01196, EC 1.2.7.1). Catalysed by pyruvate-ferredoxin/flavodoxin oxidoreductase: ydbK (ECO111_1770). Alternatively: Pyruvate + CoA + Oxidized flavodoxin <=> Acetyl-CoA + CO2 + Reduced flavodoxin (R10866, EC 1.2.8.1). Catalysed by pyruvate-ferredoxin/flavodoxin oxidoreductase: ydbK.
4. Enzyme N6-(dihydrolipoyl)lysine <=> Enzyme N6-(lipoyl)lysine. Reaction R07618 (lpd), as in step 6 of module M00009.

## Glycogen biosynthesis, glucose-1P => glycogen/starch (module M00854, complete in this genome)
1. D-Glucose 1-phosphate <=> UDP-glucose. UTP + D-Glucose 1-phosphate <=> Diphosphate + UDP-glucose (R00289, EC 2.7.7.9). Catalysed by UTP--glucose-1-phosphate uridylyltransferase: galU (ECO111_1564), galF (ECO111_2767).
2. UDP-glucose <=> Amylose. Reaction R00292. No gene is listed for this step.
3. From the substrate of step 1: D-Glucose 1-phosphate <=> ADP-glucose. ATP + D-Glucose 1-phosphate <=> Diphosphate + ADP-glucose (R00948, EC 2.7.7.27). Catalysed by glucose-1-phosphate adenylyltransferase: glgC (ECO111_4241).
4. ADP-glucose <=> Amylose. ADP-glucose + Amylose <=> ADP + Amylose (R02421, EC 2.4.1.21). Catalysed by starch synthase: glgA (ECO111_4240).
5. Amylose <=> Starch (R02110, EC 2.4.1.18). Catalysed by 1,4-alpha-glucan branching enzyme: glgB (ECO111_4243).

## Lipoic acid biosynthesis, plants and bacteria, octanoyl-ACP => dihydrolipoyl-E2/H (module M00881, complete in this genome)
1. Octanoyl-[acp] <=> [Lipoyl-carrier protein E2]-N6-octanoyl-L-lysine. Octanoyl-[acp] + Lipoyl-carrier protein E2 <=> [Lipoyl-carrier protein E2]-N6-octanoyl-L-lysine + Acyl-carrier protein (R12427, EC 2.3.1.181). Catalysed by lipoyl(octanoyl) transferase: lipB (ECO111_0660).
2. [Lipoyl-carrier protein E2]-N6-octanoyl-L-lysine <=> Enzyme N6-(dihydrolipoyl)lysine. [Lipoyl-carrier protein E2]-N6-octanoyl-L-lysine + [Fe-S] cluster scaffold protein carrying a [4Fe-4S]2+ cluster + 2 S-Adenosyl-L-methionine + 2 Reduced [2Fe-2S] ferredoxin + 8 H+ <=> Enzyme N6-(dihydrolipoyl)lysine + [Fe-S] cluster scaffold protein + 2 Hydrogen sulfide + 4 Fe2+ + 2 L-Methionine + 2 5'-Deoxyadenosine + 2 Oxidized [2Fe-2S] ferredoxin (R12423, EC 2.8.1.8). Catalysed by lipoyl synthase: lipA (ECO111_0658).
3. From the substrate of step 1: Octanoyl-[acp] <=> [Glycine cleavage system H]-N6-octanoyl-L-lysine. Octanoyl-[acp] + Glycine cleavage system H <=> [Glycine cleavage system H]-N6-octanoyl-L-lysine + Acyl-carrier protein (R12428, EC 2.3.1.181). Catalysed by lipoyl(octanoyl) transferase: lipB.
4. [Glycine cleavage system H]-N6-octanoyl-L-lysine <=> Dihydrolipoylprotein. [Glycine cleavage system H]-N6-octanoyl-L-lysine + [Fe-S] cluster scaffold protein carrying a [4Fe-4S]2+ cluster + 2 S-Adenosyl-L-methionine + 2 Reduced [2Fe-2S] ferredoxin + 8 H+ <=> Dihydrolipoylprotein + [Fe-S] cluster scaffold protein + 2 Hydrogen sulfide + 4 Fe2+ + 2 L-Methionine + 2 5'-Deoxyadenosine + 2 Oxidized [2Fe-2S] ferredoxin (R12424, EC 2.8.1.8). Catalysed by lipoyl synthase: lipA.

## Guanine ribonucleotide degradation, GMP => Urate (module M00959, complete in this genome)
1. GMP <=> Guanosine. GMP + H2O <=> Guanosine + Orthophosphate (R01227, EC 3.1.3.5, 3.1.3.-). Catalysed by 5'-nucleotidase: nagD; 5'/3'-nucleotidase: surE; 5'-nucleotidase / UDP-sugar diphosphatase: ushA; GMP/IMP 5'-nucleotidase: yrfG.
2. Guanosine <=> Guanine. Guanosine + Orthophosphate <=> Guanine + alpha-D-Ribose 1-phosphate (R02147, EC 2.4.2.1). Catalysed by purine-nucleoside phosphorylase: xapA; purine-nucleoside phosphorylase: deoD; purine-nucleoside/S-methyl-5'-thioadenosine phosphorylase / adenosine deaminase: yfiH; purine/pyrimidine-nucleoside phosphorylase: yaiE.
3. Guanine <=> Xanthine. Guanine + H2O <=> Xanthine + Ammonia (R01676, EC 3.5.4.3). Catalysed by guanine deaminase: guaD (ECO111_3621).
4. Xanthine <=> Urate. Reaction R02103 (xdhA, xdhB, xdhC), as in step 7 of module M00958.

## Aerobactin biosynthesis, lysine => aerobactin (module M00918, complete in this genome)
1. L-Lysine <=> N6-Hydroxy-L-lysine. L-Lysine + Oxygen + NADPH + H+ <=> N6-Hydroxy-L-lysine + NADP+ + H2O (R00448, EC 1.14.13.59). Catalysed by lysine N6-hydroxylase: iucD (ECO111_1296).
2. N6-Hydroxy-L-lysine <=> N6-Acetyl-N6-hydroxy-L-lysine. Acetyl-CoA + N6-Hydroxy-L-lysine <=> CoA + N6-Acetyl-N6-hydroxy-L-lysine (R03168, EC 2.3.1.102). Catalysed by acetyl CoA:N6-hydroxylysine acetyl transferase: iucB (ECO111_1294).
3. N6-Acetyl-N6-hydroxy-L-lysine + Citrate <=> N2-Citryl-N6-acetyl-N6-hydroxy-L-lysine. Citrate + N6-Acetyl-N6-hydroxy-L-lysine + ATP <=> N2-Citryl-N6-acetyl-N6-hydroxy-L-lysine + AMP + Diphosphate (R10090, EC 6.3.2.38). Catalysed by N2-citryl-N6-acetyl-N6-hydroxylysine synthase: iucA (ECO111_1293).
4. N2-Citryl-N6-acetyl-N6-hydroxy-L-lysine <=> Aerobactin. N2-Citryl-N6-acetyl-N6-hydroxy-L-lysine + N6-Acetyl-N6-hydroxy-L-lysine + ATP <=> Aerobactin + AMP + Diphosphate (R10091, EC 6.3.2.39). Catalysed by aerobactin synthase: iucC (ECO111_1295).

## Thiamine salvage pathway, HMP/HET => TMP (module M00899, complete in this genome)
1. 5-(2-Hydroxyethyl)-4-methylthiazole <=> 4-Methyl-5-(2-phosphooxyethyl)thiazole. ATP + 5-(2-Hydroxyethyl)-4-methylthiazole <=> ADP + 4-Methyl-5-(2-phosphooxyethyl)thiazole (R04448, EC 2.7.1.50). Catalysed by hydroxyethylthiazole kinase: thiM (ECO111_2820).
2. New starting compound: 4-Amino-5-hydroxymethyl-2-methylpyrimidine <=> 4-Amino-2-methyl-5-(phosphooxymethyl)pyrimidine. ATP + 4-Amino-5-hydroxymethyl-2-methylpyrimidine <=> ADP + 4-Amino-2-methyl-5-(phosphooxymethyl)pyrimidine (R03471, EC 2.7.1.49). Catalysed by hydroxymethylpyrimidine/phosphomethylpyrimidine kinase: thiD.
3. 4-Amino-2-methyl-5-(phosphooxymethyl)pyrimidine <=> 4-Amino-5-hydroxymethyl-2-methylpyrimidine diphosphate. Reaction R04509 (thiD), as in step 7 of module M00127.
4. 4-Amino-5-hydroxymethyl-2-methylpyrimidine diphosphate + 4-Methyl-5-(2-phosphooxyethyl)thiazole <=> Thiamin monophosphate. 4-Amino-5-hydroxymethyl-2-methylpyrimidine diphosphate + 4-Methyl-5-(2-phosphooxyethyl)thiazole <=> Diphosphate + Thiamin monophosphate (R03223, EC 2.5.1.3). Catalysed by thiamine-phosphate pyrophosphorylase: thiE.

## GDP-L-Col biosynthesis, GDP-Man => GDP-L-Col (module M01017, complete in this genome)
1. GDP-mannose <=> GDP-4-dehydro-6-deoxy-D-mannose. GDP-mannose <=> GDP-4-dehydro-6-deoxy-D-mannose + H2O (R00888, EC 4.2.1.47). Catalysed by GDPmannose 4,6-dehydratase: ECO111_2765, gmd (ECO111_2772).
2. GDP-4-dehydro-6-deoxy-D-mannose <=> GDP-4-dehydro-3,6-dideoxy-alpha-D-mannose. GDP-4-dehydro-6-deoxy-D-mannose + L-Glutamate <=> GDP-4-dehydro-3,6-dideoxy-alpha-D-mannose + 2-Oxoglutarate + Ammonia (R11409, EC 4.2.1.168). Catalysed by GDP-4-dehydro-6-deoxy-alpha-D-mannose 3-dehydratase: wbdK (ECO111_2760).
3. GDP-4-dehydro-3,6-dideoxy-alpha-D-mannose <=> GDP-beta-L-colitose. GDP-beta-L-colitose + NAD+ <=> GDP-4-dehydro-3,6-dideoxy-alpha-D-mannose + NADH + H+ (R10420, EC 1.1.1.356). Catalysed by GDP-L-colitose synthase: wbdJ (ECO111_2761). Alternatively: GDP-beta-L-colitose + NADP+ <=> GDP-4-dehydro-3,6-dideoxy-alpha-D-mannose + NADPH + H+ (R10421, EC 1.1.1.356). Catalysed by GDP-L-colitose synthase: wbdJ.

## dTDP-D-Fuc4NAc biosynthesis, Glc-1P => dTDP-D-Fuc4NAc (module M01025, complete in this genome)
1. D-Glucose 1-phosphate <=> dTDP-glucose. dTTP + D-Glucose 1-phosphate <=> Diphosphate + dTDP-glucose (R02328, EC 2.7.7.24). Catalysed by glucose-1-phosphate thymidylyltransferase: rffH (ECO111_4615).
2. dTDP-glucose <=> dTDP-4-oxo-6-deoxy-D-glucose. dTDP-glucose <=> dTDP-4-oxo-6-deoxy-D-glucose + H2O (R06513, EC 4.2.1.46). Catalysed by dTDP-glucose 4,6-dehydratase: rffG (ECO111_4614).
3. dTDP-4-oxo-6-deoxy-D-glucose <=> dTDP-4-amino-4,6-dideoxy-D-galactose. dTDP-4-amino-4,6-dideoxy-D-galactose + 2-Oxoglutarate <=> dTDP-4-oxo-6-deoxy-D-glucose + L-Glutamate (R04438, EC 2.6.1.59). Catalysed by dTDP-4-amino-4,6-dideoxygalactose transaminase: rffA (ECO111_4617).
4. dTDP-4-amino-4,6-dideoxy-D-galactose <=> dTDP-4-acetamido-4,6-dideoxy-alpha-D-galactose. Acetyl-CoA + dTDP-4-amino-4,6-dideoxy-D-galactose <=> CoA + dTDP-4-acetamido-4,6-dideoxy-alpha-D-galactose (R10142, EC 2.3.1.210). Catalysed by dTDP-4-amino-4,6-dideoxy-D-galactose acyltransferase: rffC (ECO111_4616).

## Serine biosynthesis, glycerate-3P => serine (module M00020, complete in this genome)
1. 3-Phospho-D-glycerate <=> 3-Phosphonooxypyruvate. 3-Phospho-D-glycerate + NAD+ <=> 3-Phosphonooxypyruvate + NADH + H+ (R01513, EC 1.1.1.95). Catalysed by D-3-phosphoglycerate dehydrogenase / 2-oxoglutarate reductase: ECO111_3539, serA (ECO111_3650).
2. 3-Phosphonooxypyruvate <=> O-Phospho-L-serine. O-Phospho-L-serine + 2-Oxoglutarate <=> 3-Phosphonooxypyruvate + L-Glutamate (R04173, EC 2.6.1.52). Catalysed by phosphoserine aminotransferase: serC.
3. O-Phospho-L-serine <=> L-Serine. O-Phospho-L-serine + H2O <=> L-Serine + Orthophosphate (R00582, EC 3.1.3.3). Catalysed by phosphoserine phosphatase: serB (ECO111_5249).

## Phenylalanine biosynthesis, chorismate => phenylpyruvate => phenylalanine (module M00024, complete in this genome)
1. Chorismate <=> Prephenate (R01715, EC 5.4.99.5). Catalysed by chorismate mutase / prephenate dehydratase: pheA (ECO111_3320); chorismate mutase / prephenate dehydrogenase: tyrA (ECO111_3321).
2. Prephenate <=> Phenylpyruvate. Prephenate <=> Phenylpyruvate + H2O + CO2 (R01373, EC 4.2.1.51). Catalysed by chorismate mutase / prephenate dehydratase: pheA.
3. Phenylpyruvate <=> L-Phenylalanine. L-Phenylalanine + 2-Oxoglutarate <=> Phenylpyruvate + L-Glutamate (R00694, EC 2.6.1.1, 2.6.1.57, 2.6.1.9). Catalysed by aspartate aminotransferase: aspC (ECO111_0996); histidinol-phosphate aminotransferase: hisC; aromatic-amino-acid transaminase: tyrB (ECO111_4928).

## Tyrosine biosynthesis, chorismate => HPP => tyrosine (module M00025, complete in this genome)
1. Chorismate <=> Prephenate. Reaction R01715 (pheA, tyrA), as in step 1 of module M00024.
2. Prephenate <=> 3-(4-Hydroxyphenyl)pyruvate. Prephenate + NAD+ <=> 3-(4-Hydroxyphenyl)pyruvate + CO2 + NADH + H+ (R01728, EC 1.3.1.12). Catalysed by chorismate mutase / prephenate dehydrogenase: tyrA.
3. 3-(4-Hydroxyphenyl)pyruvate <=> L-Tyrosine. L-Tyrosine + 2-Oxoglutarate <=> 3-(4-Hydroxyphenyl)pyruvate + L-Glutamate (R00734, EC 2.6.1.1, 2.6.1.57, 2.6.1.9). Catalysed by aspartate aminotransferase: aspC; histidinol-phosphate aminotransferase: hisC; aromatic-amino-acid transaminase: tyrB.

## Proline biosynthesis, glutamate => proline (module M00015, complete in this genome)
1. L-Glutamate <=> L-Glutamyl 5-phosphate. ATP + L-Glutamate <=> ADP + L-Glutamyl 5-phosphate (R00239, EC 2.7.2.11). Catalysed by glutamate 5-kinase: proB (ECO111_0304).
2. L-Glutamyl 5-phosphate <=> L-Glutamate 5-semialdehyde. L-Glutamate 5-semialdehyde + Orthophosphate + NADP+ <=> L-Glutamyl 5-phosphate + NADPH + H+ (R03313, EC 1.2.1.41). Catalysed by glutamate-5-semialdehyde dehydrogenase: proA (ECO111_0305).
3. L-Glutamate 5-semialdehyde <=> (S)-1-Pyrroline-5-carboxylate. L-Glutamate 5-semialdehyde <=> (S)-1-Pyrroline-5-carboxylate + H2O (R03314). Non-enzymatic.
4. (S)-1-Pyrroline-5-carboxylate <=> L-Proline. L-Proline + NADP+ <=> (S)-1-Pyrroline-5-carboxylate + NADPH + H+ (R01251, EC 1.5.1.2). Catalysed by pyrroline-5-carboxylate reductase: proC (ECO111_0416).

## Betaine biosynthesis, choline => betaine (module M00555, complete in this genome)
1. Choline <=> Betaine aldehyde. Choline + Acceptor <=> Betaine aldehyde + Reduced acceptor (R01025, EC 1.1.99.1). Catalysed by choline dehydrogenase: betA (ECO111_0345).
2. Betaine aldehyde <=> Betaine. Betaine aldehyde + NAD+ + H2O <=> Betaine + NADH + 2 H+ (R02565, EC 1.2.1.8). Catalysed by betaine-aldehyde dehydrogenase: betB (ECO111_0346). Alternatively: Betaine aldehyde + NADP+ + H2O <=> Betaine + NADPH + 2 H+ (R02566, EC 1.2.1.8). Catalysed by betaine-aldehyde dehydrogenase: betB.

## Phosphatidylethanolamine (PE) biosynthesis, PA => PS => PE (module M00093, complete in this genome)
1. Phosphatidate <=> CDP-diacylglycerol. CTP + Phosphatidate <=> Diphosphate + CDP-diacylglycerol (R01799, EC 2.7.7.41). Catalysed by phosphatidate cytidylyltransferase: cdsA (ECO111_0176), ynbB (ECO111_1798).
2. CDP-diacylglycerol <=> Phosphatidylserine. CDP-diacylglycerol + L-Serine <=> CMP + Phosphatidylserine (R01800, EC 2.7.8.8). Catalysed by CDP-diacylglycerol---serine O-phosphatidyltransferase: pssA (ECO111_3311).
3. Phosphatidylserine <=> Phosphatidylethanolamine. Phosphatidylserine <=> Phosphatidylethanolamine + CO2 (R02055, EC 4.1.1.65). Catalysed by phosphatidylserine decarboxylase: psd (ECO111_5051).

## Arginine biosynthesis, ornithine => arginine (module M00844, complete in this genome)
1. Carbamoyl phosphate + L-Ornithine <=> L-Citrulline. Carbamoyl phosphate + L-Ornithine <=> Orthophosphate + L-Citrulline (R01398, EC 2.1.3.3). Catalysed by ornithine carbamoyltransferase: argI (ECO111_5138).
2. L-Citrulline + L-Aspartate <=> N-(L-Arginino)succinate. ATP + L-Citrulline + L-Aspartate <=> AMP + Diphosphate + N-(L-Arginino)succinate (R01954, EC 6.3.4.5). Catalysed by argininosuccinate synthase: argG (ECO111_3995).
3. N-(L-Arginino)succinate <=> L-Arginine + Fumarate. N-(L-Arginino)succinate <=> Fumarate + L-Arginine (R01086, EC 4.3.2.1). Catalysed by argininosuccinate lyase: argH (ECO111_4785).

## Sulfoquinovose degradation, sulfoglycolytic Embden-Meyerhof pathway, beta-sulfoquinovose => (S)-DHPS (module M01049, complete in this genome)
1. 6-Sulfo-beta-D-quinovose <=> 6-Deoxy-6-sulfo-D-fructose (R10765, EC 5.3.1.31). Catalysed by sulfoquinovose isomerase: yihS (ECO111_4700).
2. 6-Deoxy-6-sulfo-D-fructose <=> 6-Deoxy-6-sulfo-D-fructose 1-phosphate. ATP + 6-Deoxy-6-sulfo-D-fructose <=> ADP + 6-Deoxy-6-sulfo-D-fructose 1-phosphate (R10970, EC 2.7.1.184). Catalysed by sulfofructose kinase: yihV (ECO111_4703).
3. 6-Deoxy-6-sulfo-D-fructose 1-phosphate <=> (2S)-3-Sulfolactaldehyde. 6-Deoxy-6-sulfo-D-fructose 1-phosphate <=> Glycerone phosphate + (2S)-3-Sulfolactaldehyde (R10760, EC 4.1.2.57). Catalysed by sulfofructosephosphate aldolase: yihT (ECO111_4701).
4. (2S)-3-Sulfolactaldehyde <=> (2S)-2,3-Dihydroxypropane-1-sulfonate. (2S)-2,3-Dihydroxypropane-1-sulfonate + NAD+ <=> (2S)-3-Sulfolactaldehyde + NADH + H+ (R10719, EC 1.1.1.373). Catalysed by 4-hydroxybutyrate dehydrogenase / sulfolactaldehyde 3-reductase: yihU (ECO111_4702).

## GDP-Man biosynthesis, Fru-6P => GDP-Man (module M01000, complete in this genome)
1. D-Fructose 6-phosphate <=> D-Mannose 6-phosphate. D-Mannose 6-phosphate <=> D-Fructose 6-phosphate (R00772, EC 5.3.1.8). Catalysed by mannose-6-phosphate isomerase: manA (ECO111_2082).
2. D-Mannose 6-phosphate <=> D-Mannose 1-phosphate (R01818, EC 5.4.2.8). Catalysed by phosphomannomutase: manB (ECO111_2762).
3. D-Mannose 1-phosphate <=> GDP-mannose. GTP + D-Mannose 1-phosphate <=> Diphosphate + GDP-mannose (R00885, EC 2.7.7.13). Catalysed by mannose-1-phosphate guanylyltransferase: cpsB (ECO111_2763).

## Cysteine biosynthesis, serine => cysteine (module M00021, complete in this genome)
1. L-Serine <=> O-Acetyl-L-serine. L-Serine + Acetyl-CoA <=> O-Acetyl-L-serine + CoA (R00586, EC 2.3.1.30). Catalysed by serine O-acetyltransferase: cysE (ECO111_4432).
2. O-Acetyl-L-serine + Hydrogen sulfide <=> L-Cysteine. O-Acetyl-L-serine + Hydrogen sulfide <=> L-Cysteine + Acetate (R00897, EC 2.5.1.47). Catalysed by cysteine synthase: cysK (ECO111_3144).

## C10-C20 isoprenoid biosynthesis, bacteria (module M00364, complete in this genome)
1. Dimethylallyl diphosphate + Isopentenyl diphosphate <=> Geranyl diphosphate. Dimethylallyl diphosphate + Isopentenyl diphosphate <=> Diphosphate + Geranyl diphosphate (R01658, EC 2.5.1.1). Catalysed by farnesyl diphosphate synthase: ispA (ECO111_0451).
2. Geranyl diphosphate + Isopentenyl diphosphate <=> trans,trans-Farnesyl diphosphate. Geranyl diphosphate + Isopentenyl diphosphate <=> Diphosphate + trans,trans-Farnesyl diphosphate (R02003, EC 2.5.1.10). Catalysed by farnesyl diphosphate synthase: ispA.
3. trans,trans-Farnesyl diphosphate + Isopentenyl diphosphate <=> Geranylgeranyl diphosphate. Reaction R02061. No gene is listed for this step.

## Glutathione biosynthesis, glutamate => glutathione (module M00118, complete in this genome)
1. L-Glutamate <=> gamma-L-Glutamyl-L-cysteine. ATP + L-Glutamate + L-Cysteine <=> ADP + Orthophosphate + gamma-L-Glutamyl-L-cysteine (R00894, EC 6.3.2.2). Catalysed by glutamate---cysteine ligase: gshA (ECO111_3411); glutamate---cysteine ligase / carboxylate-amine ligase: ybdK (ECO111_0608).
2. gamma-L-Glutamyl-L-cysteine <=> Glutathione. ATP + gamma-L-Glutamyl-L-cysteine + Glycine <=> ADP + Orthophosphate + Glutathione (R00497, EC 6.3.2.3). Catalysed by glutathione synthase: gshB (ECO111_3695).

## Phosphate acetyltransferase-acetate kinase pathway, acetyl-CoA => acetate (module M00579, complete in this genome)
1. Acetyl-CoA <=> Acetyl phosphate. Acetyl-CoA + Orthophosphate <=> CoA + Acetyl phosphate (R00230, EC 2.3.1.8). Catalysed by phosphotransacetylase: eutI (ECO111_3178); phosphate acetyltransferase: pta (ECO111_3045).
2. Acetyl phosphate <=> Acetate. ATP + Acetate <=> ADP + Acetyl phosphate (R00315, EC 2.7.2.1). Catalysed by acetate kinase: ackA (ECO111_3044).

## Glycogen degradation, glycogen => glucose-6P (module M00855, complete in this genome)
1. Starch <=> D-Glucose 1-phosphate. Starch + Orthophosphate <=> Amylose + D-Glucose 1-phosphate (R02111, EC 2.4.1.1). Catalysed by glycogen phosphorylase: malP (ECO111_4226), glgP (ECO111_4239); 4-alpha-glucanotransferase: malQ (ECO111_4225); glycogen debranching enzyme: glgX (ECO111_4242).
2. D-Glucose 1-phosphate <=> D-Glucose 6-phosphate (R08639, EC 5.4.2.2). Catalysed by phosphoglucomutase: pgm (ECO111_0708).

## Proline degradation, proline => glutamate (module M00970, complete in this genome)
1. L-Proline <=> (S)-1-Pyrroline-5-carboxylate. L-Proline + Quinone <=> (S)-1-Pyrroline-5-carboxylate + Hydroquinone (R01253, EC 1.5.5.2). Catalysed by RHH-type transcriptional regulator, proline utilization regulon repressor / proline dehydrogenase / delta 1-pyrroline-5-carboxylate dehydrogenase: putA (ECO111_1203).
2. (S)-1-Pyrroline-5-carboxylate <=> L-Glutamate 5-semialdehyde. L-Glutamate 5-semialdehyde <=> (S)-1-Pyrroline-5-carboxylate + H2O (R03314). Non-enzymatic.
3. L-Glutamate 5-semialdehyde <=> L-Glutamate. L-Glutamate 5-semialdehyde + NADP+ + H2O <=> L-Glutamate + NADPH + H+ (R13148, EC 1.2.1.88). Catalysed by RHH-type transcriptional regulator, proline utilization regulon repressor / proline dehydrogenase / delta 1-pyrroline-5-carboxylate dehydrogenase: putA.

## UDP-ManNAcA biosynthesis, UDP-GlcNAc => UDP-ManNAcA (module M01014, complete in this genome)
1. UDP-N-acetyl-alpha-D-glucosamine <=> UDP-N-acetyl-D-mannosamine (R00420, EC 5.1.3.14). Catalysed by UDP-N-acetylglucosamine 2-epimerase (non-hydrolysing): rffE (ECO111_4612).
2. UDP-N-acetyl-D-mannosamine <=> UDP-N-acetyl-D-mannosaminouronate. UDP-N-acetyl-D-mannosamine + 2 NAD+ + H2O <=> UDP-N-acetyl-D-mannosaminouronate + 2 NADH + 2 H+ (R03317, EC 1.1.1.336). Catalysed by UDP-N-acetyl-D-mannosaminuronic acid dehydrogenase: rffD (ECO111_4613).

## Reductive pentose phosphate cycle (Calvin cycle) (module M00165, partly present)
1. CO2 + D-Ribulose 1,5-bisphosphate <=> 3-Phospho-D-glycerate. Reaction R00024. No gene is listed for this step.
2. 3-Phospho-D-glycerate <=> 3-Phospho-D-glyceroyl phosphate. Reaction R01512 (pgk), as in step 7 of module M00001.
3. 3-Phospho-D-glyceroyl phosphate <=> D-Glyceraldehyde 3-phosphate. Reaction R01061 (gapC, gapA), as in step 6 of module M00001.
4. D-Glyceraldehyde 3-phosphate <=> Glycerone phosphate. Reaction R01015 (tpiA), as in step 5 of module M00001.
5. D-Glyceraldehyde 3-phosphate + Glycerone phosphate <=> D-Fructose 1,6-bisphosphate. Reaction R01068 (fbaA, fbaB), as in step 4 of module M00001.
6. D-Fructose 1,6-bisphosphate <=> D-Fructose 6-phosphate. Reaction R00762 (yggF, glpX, fbp), as in step 8 of module M00003.
7. D-Fructose 6-phosphate + D-Glyceraldehyde 3-phosphate <=> D-Erythrose 4-phosphate + D-Xylulose 5-phosphate. Reaction R01067 (tktB, tktA), as in step 8 of module M00004.
8. D-Erythrose 4-phosphate + Glycerone phosphate <=> Sedoheptulose 1,7-bisphosphate. Sedoheptulose 1,7-bisphosphate <=> Glycerone phosphate + D-Erythrose 4-phosphate (R01829, EC 4.1.2.13). Catalysed by fructose-bisphosphate aldolase, class II: fbaA; fructose-bisphosphate aldolase, class I: fbaB.
